Metabolic pathways - Corynebacterium doosanense (part 1 of 6)
KEGG pathway cdo01100
Organism: Corynebacterium doosanense (Prokaryotes > Bacteria > Actinomycetota > Corynebacterium)
Derived from the reference map by orthology, which does not show that the pathway is active here.
Class: Pathway map

## Fatty acid biosynthesis, elongation (module M00083, complete in this genome)
1) Acetyl-[acyl-carrier protein] + Malonyl-[acyl-carrier protein] <=> Acetoacetyl-[acp]. Acetyl-[acyl-carrier protein] + Malonyl-[acyl-carrier protein] <=> Acetoacetyl-[acp] + CO2 + Acyl-carrier protein (R04355, EC 2.3.1.-). Catalysed by fatty acid synthase, bacteria type: CDOO_02300.
2) Acetoacetyl-[acp] <=> (3R)-3-Hydroxybutanoyl-[acyl-carrier protein]. (3R)-3-Hydroxybutanoyl-[acyl-carrier protein] + NADP+ <=> Acetoacetyl-[acp] + NADPH + H+ (R04533, EC 1.1.1.100, 2.3.1.-). Catalysed by 3-oxoacyl-[acyl-carrier protein] reductase: fabG (CDOO_06540), fabG (CDOO_09030); fatty acid synthase, bacteria type: CDOO_02300.
3) (3R)-3-Hydroxybutanoyl-[acyl-carrier protein] <=> But-2-enoyl-[acyl-carrier protein]. (3R)-3-Hydroxybutanoyl-[acyl-carrier protein] <=> But-2-enoyl-[acyl-carrier protein] + H2O (R04428, EC 2.3.1.-). Catalysed by fatty acid synthase, bacteria type: CDOO_02300.
4) But-2-enoyl-[acyl-carrier protein] <=> Butyryl-[acp]. Butyryl-[acp] + NAD+ <=> But-2-enoyl-[acyl-carrier protein] + NADH + H+ (R04429, EC 2.3.1.-). Catalysed by fatty acid synthase, bacteria type: CDOO_02300.
5) Butyryl-[acp] + Malonyl-[acyl-carrier protein] <=> 3-Oxohexanoyl-[acp]. Butyryl-[acp] + Malonyl-[acyl-carrier protein] <=> 3-Oxohexanoyl-[acp] + CO2 + Acyl-carrier protein (R04952, EC 2.3.1.-). Catalysed by fatty acid synthase, bacteria type: CDOO_02300.
6) 3-Oxohexanoyl-[acp] <=> (3R)-3-Hydroxyhexanoyl-[acyl-carrier protein]. (3R)-3-Hydroxyhexanoyl-[acyl-carrier protein] + NADP+ <=> 3-Oxohexanoyl-[acp] + NADPH + H+ (R04953, EC 1.1.1.100, 2.3.1.-). Catalysed by 3-oxoacyl-[acyl-carrier protein] reductase: fabG; fatty acid synthase, bacteria type: CDOO_02300.
7) (3R)-3-Hydroxyhexanoyl-[acyl-carrier protein] <=> trans-Hex-2-enoyl-[acp]. (3R)-3-Hydroxyhexanoyl-[acyl-carrier protein] <=> trans-Hex-2-enoyl-[acp] + H2O (R04954, EC 2.3.1.-). Catalysed by fatty acid synthase, bacteria type: CDOO_02300.
8) trans-Hex-2-enoyl-[acp] <=> Hexanoyl-[acp]. Hexanoyl-[acp] + NAD+ <=> trans-Hex-2-enoyl-[acp] + NADH + H+ (R04955, EC 2.3.1.-). Catalysed by fatty acid synthase, bacteria type: CDOO_02300.
9) Hexanoyl-[acp] + Malonyl-[acyl-carrier protein] <=> 3-Oxooctanoyl-[acp]. Hexanoyl-[acp] + Malonyl-[acyl-carrier protein] <=> 3-Oxooctanoyl-[acp] + CO2 + Acyl-carrier protein (R04957, EC 2.3.1.-). Catalysed by fatty acid synthase, bacteria type: CDOO_02300.
10) 3-Oxooctanoyl-[acp] <=> (3R)-3-Hydroxyoctanoyl-[acyl-carrier protein]. (3R)-3-Hydroxyoctanoyl-[acyl-carrier protein] + NADP+ <=> 3-Oxooctanoyl-[acp] + NADPH + H+ (R04536, EC 1.1.1.100, 2.3.1.-). Catalysed by 3-oxoacyl-[acyl-carrier protein] reductase: fabG; fatty acid synthase, bacteria type: CDOO_02300.
11) (3R)-3-Hydroxyoctanoyl-[acyl-carrier protein] <=> trans-Oct-2-enoyl-[acp]. (3R)-3-Hydroxyoctanoyl-[acyl-carrier protein] <=> trans-Oct-2-enoyl-[acp] + H2O (R04537, EC 2.3.1.-). Catalysed by fatty acid synthase, bacteria type: CDOO_02300.
12) trans-Oct-2-enoyl-[acp] <=> Octanoyl-[acp]. Octanoyl-[acp] + NAD+ <=> trans-Oct-2-enoyl-[acp] + NADH + H+ (R04958, EC 2.3.1.-). Catalysed by fatty acid synthase, bacteria type: CDOO_02300.
13) Octanoyl-[acp] + Malonyl-[acyl-carrier protein] <=> 3-Oxodecanoyl-[acp]. Octanoyl-[acp] + Malonyl-[acyl-carrier protein] <=> 3-Oxodecanoyl-[acp] + CO2 + Acyl-carrier protein (R04960, EC 2.3.1.-). Catalysed by fatty acid synthase, bacteria type: CDOO_02300.
14) 3-Oxodecanoyl-[acp] <=> (3R)-3-Hydroxydecanoyl-[acyl-carrier protein]. (3R)-3-Hydroxydecanoyl-[acyl-carrier protein] + NADP+ <=> 3-Oxodecanoyl-[acp] + NADPH (R04534, EC 1.1.1.100, 2.3.1.-). Catalysed by 3-oxoacyl-[acyl-carrier protein] reductase: fabG; fatty acid synthase, bacteria type: CDOO_02300.
15) (3R)-3-Hydroxydecanoyl-[acyl-carrier protein] <=> trans-Dec-2-enoyl-[acp]. (3R)-3-Hydroxydecanoyl-[acyl-carrier protein] <=> trans-Dec-2-enoyl-[acp] + H2O (R04535, EC 2.3.1.-). Catalysed by fatty acid synthase, bacteria type: CDOO_02300.
16) trans-Dec-2-enoyl-[acp] <=> Decanoyl-[acp]. Decanoyl-[acp] + NAD+ <=> trans-Dec-2-enoyl-[acp] + NADH + H+ (R04961, EC 2.3.1.-). Catalysed by fatty acid synthase, bacteria type: CDOO_02300.
17) Decanoyl-[acp] + Malonyl-[acyl-carrier protein] <=> 3-Oxododecanoyl-[acp]. Decanoyl-[acp] + Malonyl-[acyl-carrier protein] <=> 3-Oxododecanoyl-[acp] + CO2 + Acyl-carrier protein (R04963, EC 2.3.1.-). Catalysed by fatty acid synthase, bacteria type: CDOO_02300.
18) 3-Oxododecanoyl-[acp] <=> (3R)-3-Hydroxydodecanoyl-[acyl-carrier protein]. (3R)-3-Hydroxydodecanoyl-[acyl-carrier protein] + NADP+ <=> 3-Oxododecanoyl-[acp] + NADPH + H+ (R04964, EC 1.1.1.100, 2.3.1.-). Catalysed by 3-oxoacyl-[acyl-carrier protein] reductase: fabG; fatty acid synthase, bacteria type: CDOO_02300.
19) (3R)-3-Hydroxydodecanoyl-[acyl-carrier protein] <=> trans-Dodec-2-enoyl-[acp]. (3R)-3-Hydroxydodecanoyl-[acyl-carrier protein] <=> trans-Dodec-2-enoyl-[acp] + H2O (R04965, EC 2.3.1.-). Catalysed by fatty acid synthase, bacteria type: CDOO_02300.
20) trans-Dodec-2-enoyl-[acp] <=> Dodecanoyl-[acyl-carrier protein]. Dodecanoyl-[acyl-carrier protein] + NAD+ <=> trans-Dodec-2-enoyl-[acp] + NADH + H+ (R04724, EC 2.3.1.-). Catalysed by fatty acid synthase, bacteria type: CDOO_02300.
21) Dodecanoyl-[acyl-carrier protein] + Malonyl-[acyl-carrier protein] <=> 3-Oxotetradecanoyl-[acp]. Dodecanoyl-[acyl-carrier protein] + Malonyl-[acyl-carrier protein] <=> 3-Oxotetradecanoyl-[acp] + CO2 + Acyl-carrier protein (R04726, EC 2.3.1.-). Catalysed by fatty acid synthase, bacteria type: CDOO_02300.
22) 3-Oxotetradecanoyl-[acp] <=> (3R)-3-Hydroxytetradecanoyl-[acyl-carrier protein]. (3R)-3-Hydroxytetradecanoyl-[acyl-carrier protein] + NADP+ <=> 3-Oxotetradecanoyl-[acp] + NADPH + H+ (R04566, EC 1.1.1.100, 2.3.1.-). Catalysed by 3-oxoacyl-[acyl-carrier protein] reductase: fabG; fatty acid synthase, bacteria type: CDOO_02300.
23) (3R)-3-Hydroxytetradecanoyl-[acyl-carrier protein] <=> trans-Tetradec-2-enoyl-[acp]. (3R)-3-Hydroxytetradecanoyl-[acyl-carrier protein] <=> trans-Tetradec-2-enoyl-[acp] + H2O (R04568, EC 2.3.1.-). Catalysed by fatty acid synthase, bacteria type: CDOO_02300.
24) trans-Tetradec-2-enoyl-[acp] <=> Tetradecanoyl-[acp]. Tetradecanoyl-[acp] + NAD+ <=> trans-Tetradec-2-enoyl-[acp] + NADH + H+ (R04966, EC 2.3.1.-). Catalysed by fatty acid synthase, bacteria type: CDOO_02300.
25) Tetradecanoyl-[acp] + Malonyl-[acyl-carrier protein] <=> 3-Oxohexadecanoyl-[acp]. Tetradecanoyl-[acp] + Malonyl-[acyl-carrier protein] <=> 3-Oxohexadecanoyl-[acp] + CO2 + Acyl-carrier protein (R04968, EC 2.3.1.-). Catalysed by fatty acid synthase, bacteria type: CDOO_02300.
26) 3-Oxohexadecanoyl-[acp] <=> (3R)-3-Hydroxypalmitoyl-[acyl-carrier protein]. (3R)-3-Hydroxypalmitoyl-[acyl-carrier protein] + NADP+ <=> 3-Oxohexadecanoyl-[acp] + NADPH + H+ (R04543, EC 1.1.1.100, 2.3.1.-). Catalysed by 3-oxoacyl-[acyl-carrier protein] reductase: fabG; fatty acid synthase, bacteria type: CDOO_02300.
27) (3R)-3-Hydroxypalmitoyl-[acyl-carrier protein] <=> trans-Hexadec-2-enoyl-[acp]. (3R)-3-Hydroxypalmitoyl-[acyl-carrier protein] <=> trans-Hexadec-2-enoyl-[acp] + H2O (R04544, EC 2.3.1.-). Catalysed by fatty acid synthase, bacteria type: CDOO_02300.
28) trans-Hexadec-2-enoyl-[acp] <=> Hexadecanoyl-[acp]. Hexadecanoyl-[acp] + NAD+ <=> trans-Hexadec-2-enoyl-[acp] + NADH + H+ (R04969, EC 2.3.1.-). Catalysed by fatty acid synthase, bacteria type: CDOO_02300.

## Citrate cycle (TCA cycle, Krebs cycle) (module M00009, complete in this genome)
1) Acetyl-CoA + Oxaloacetate <=> Citrate. Citrate + CoA <=> Acetyl-CoA + H2O + Oxaloacetate (R00351, EC 2.3.3.1, 2.3.3.5). Catalysed by citrate synthase: CDOO_04090; 2-methylcitrate synthase: CDOO_03465.
2) Citrate <=> Isocitrate. Citrate <=> cis-Aconitate + H2O (R01325, EC 4.2.1.3). Catalysed by aconitate hydratase A / 2-methylisocitrate dehydratase: acnA (CDOO_07470). Then: Isocitrate <=> cis-Aconitate + H2O (R01900, EC 4.2.1.3). Catalysed by aconitate hydratase A / 2-methylisocitrate dehydratase: acnA. Alternatively: Citrate <=> Isocitrate (R01324, EC 4.2.1.3). Catalysed by aconitate hydratase A / 2-methylisocitrate dehydratase: acnA.
3) Isocitrate <=> 2-Oxoglutarate. Isocitrate + NADP+ <=> Oxalosuccinate + NADPH + H+ (R01899, EC 1.1.1.42). Catalysed by isocitrate dehydrogenase: CDOO_03365. Then: Oxalosuccinate <=> 2-Oxoglutarate + CO2 (R00268, EC 1.1.1.42). Catalysed by isocitrate dehydrogenase: CDOO_03365. Alternatively: Isocitrate + NADP+ <=> 2-Oxoglutarate + CO2 + NADPH + H+ (R00267, EC 1.1.1.42). Catalysed by isocitrate dehydrogenase: CDOO_03365.
4) 2-Oxoglutarate + Enzyme N6-(lipoyl)lysine => [Dihydrolipoyllysine-residue succinyltransferase] S-succinyldihydrolipoyllysine. 2-Oxoglutarate + Thiamin diphosphate <=> 3-Carboxy-1-hydroxypropyl-ThPP + CO2 (R00621, EC 1.2.4.2). Catalysed by multifunctional 2-oxoglutarate metabolism enzyme: kgd (CDOO_05685). Then: 3-Carboxy-1-hydroxypropyl-ThPP + Enzyme N6-(lipoyl)lysine <=> [Dihydrolipoyllysine-residue succinyltransferase] S-succinyldihydrolipoyllysine + Thiamin diphosphate (R03316, EC 1.2.4.2). Catalysed by multifunctional 2-oxoglutarate metabolism enzyme: kgd. Alternatively: 2-Oxoglutarate + Enzyme N6-(lipoyl)lysine <=> [Dihydrolipoyllysine-residue succinyltransferase] S-succinyldihydrolipoyllysine + CO2 (R01700, EC 1.2.4.2). Catalysed by multifunctional 2-oxoglutarate metabolism enzyme: kgd.
5) [Dihydrolipoyllysine-residue succinyltransferase] S-succinyldihydrolipoyllysine => Succinyl-CoA + Enzyme N6-(dihydrolipoyl)lysine. Succinyl-CoA + Enzyme N6-(dihydrolipoyl)lysine <=> CoA + [Dihydrolipoyllysine-residue succinyltransferase] S-succinyldihydrolipoyllysine (R02570, EC 2.3.1.61). Catalysed by multifunctional 2-oxoglutarate metabolism enzyme: kgd.
6) Enzyme N6-(dihydrolipoyl)lysine <=> Enzyme N6-(lipoyl)lysine. Enzyme N6-(dihydrolipoyl)lysine + NAD+ <=> Enzyme N6-(lipoyl)lysine + NADH + H+ (R07618, EC 1.8.1.4). Catalysed by dihydrolipoyl dehydrogenase: CDOO_02200.
7) Succinyl-CoA <=> Succinate. Succinyl-CoA + Acetate <=> Acetyl-CoA + Succinate (R10343, EC 2.8.3.18). Catalysed by succinyl-CoA:acetate CoA-transferase: CDOO_11230.
8) Succinate <=> Fumarate. Quinone + Succinate <=> Hydroquinone + Fumarate (R02164, EC 1.3.5.1). Catalysed by succinate dehydrogenase flavoprotein subunit: sdhA (CDOO_02220); succinate dehydrogenase iron-sulfur subunit: CDOO_02225; succinate dehydrogenase cytochrome b subunit: CDOO_02215.
9) Fumarate <=> (S)-Malate. (S)-Malate <=> Fumarate + H2O (R01082, EC 4.2.1.2). Catalysed by fumarate hydratase, class II: aspA (CDOO_04895).
10) (S)-Malate <=> Oxaloacetate. (S)-Malate + NAD+ <=> Oxaloacetate + NADH + H+ (R00342, EC 1.1.1.37). Catalysed by malate dehydrogenase: CDOO_10520. Alternatively: (S)-Malate + Quinone <=> Oxaloacetate + Hydroquinone (R00361, EC 1.1.5.4). Catalysed by malate dehydrogenase (quinone): CDOO_08780.

## Tetrahydrofolate biosynthesis, GTP => THF (module M00126, complete in this genome)
1) GTP <=> Formamidopyrimidine nucleoside triphosphate. GTP + H2O <=> Formamidopyrimidine nucleoside triphosphate (R00428, EC 3.5.4.16). Catalysed by GTP cyclohydrolase IA: CDOO_11720.
2) Formamidopyrimidine nucleoside triphosphate <=> 2,5-Diaminopyrimidine nucleoside triphosphate. Formamidopyrimidine nucleoside triphosphate + H2O <=> 2,5-Diaminopyrimidine nucleoside triphosphate + Formate (R05046, EC 3.5.4.16). Catalysed by GTP cyclohydrolase IA: CDOO_11720.
3) 2,5-Diaminopyrimidine nucleoside triphosphate <=> 2,5-Diamino-6-(5'-triphosphoryl-3',4'-trihydroxy-2'-oxopentyl)-amino-4-oxopyrimidine (R05048, EC 3.5.4.16). Catalysed by GTP cyclohydrolase IA: CDOO_11720.
4) 2,5-Diamino-6-(5'-triphosphoryl-3',4'-trihydroxy-2'-oxopentyl)-amino-4-oxopyrimidine <=> 7,8-Dihydroneopterin 3'-triphosphate. 7,8-Dihydroneopterin 3'-triphosphate + H2O <=> 2,5-Diamino-6-(5'-triphosphoryl-3',4'-trihydroxy-2'-oxopentyl)-amino-4-oxopyrimidine (R04639, EC 3.5.4.16). Catalysed by GTP cyclohydrolase IA: CDOO_11720.
5) 7,8-Dihydroneopterin 3'-triphosphate <=> Dihydroneopterin phosphate. Reaction R04638. No gene is listed for this step.
6) Dihydroneopterin phosphate <=> 7,8-Dihydroneopterin. Reaction R04621. No gene is listed for this step.
  Alternative to steps 5-6: 7,8-Dihydroneopterin 3'-triphosphate <=> 7,8-Dihydroneopterin. 7,8-Dihydroneopterin 3'-triphosphate + 3 H2O <=> 7,8-Dihydroneopterin + 3 Orthophosphate (R04620, EC 3.1.3.1). Catalysed by alkaline phosphatase: CDOO_06845; alkaline phosphatase D: CDOO_03495, CDOO_09995, CDOO_12760.
7) 7,8-Dihydroneopterin <=> 6-(Hydroxymethyl)-7,8-dihydropterin. 7,8-Dihydroneopterin <=> Glycolaldehyde + 6-(Hydroxymethyl)-7,8-dihydropterin (R03504, EC 4.1.2.25). Catalysed by 7,8-dihydroneopterin aldolase/epimerase/oxygenase: CDOO_11710.
8) 6-(Hydroxymethyl)-7,8-dihydropterin <=> 6-Hydroxymethyl-7,8-dihydropterin diphosphate. ATP + 6-(Hydroxymethyl)-7,8-dihydropterin <=> AMP + 6-Hydroxymethyl-7,8-dihydropterin diphosphate (R03503, EC 2.7.6.3). Catalysed by 2-amino-4-hydroxy-6-hydroxymethyldihydropteridine diphosphokinase: CDOO_11705.
9) From the product of step 7: 6-(Hydroxymethyl)-7,8-dihydropterin <=> Dihydropteroate. 6-(Hydroxymethyl)-7,8-dihydropterin + 4-Aminobenzoate <=> Dihydropteroate + H2O (R03066, EC 2.5.1.15). Catalysed by dihydropteroate synthase: CDOO_11715.
10) From the product of step 8: 6-Hydroxymethyl-7,8-dihydropterin diphosphate <=> Dihydropteroate. 6-Hydroxymethyl-7,8-dihydropterin diphosphate + 4-Aminobenzoate <=> Diphosphate + Dihydropteroate (R03067, EC 2.5.1.15). Catalysed by dihydropteroate synthase: CDOO_11715.
11) Dihydropteroate <=> Dihydrofolate. ATP + Dihydropteroate + L-Glutamate <=> ADP + Orthophosphate + Dihydrofolate (R02237, EC 6.3.2.12, 6.3.2.17). Catalysed by dihydrofolate synthase / folylpolyglutamate synthase: CDOO_10510.
12) Dihydrofolate <=> Tetrahydrofolate. Tetrahydrofolate + NAD+ <=> Dihydrofolate + NADH + H+ (R00936, EC 1.5.1.3). Catalysed by dihydrofolate reductase: CDOO_04145. Alternatively: Tetrahydrofolate + NADP+ <=> Dihydrofolate + NADPH + H+ (R00939, EC 1.5.1.3). Catalysed by dihydrofolate reductase: CDOO_04145.

## De novo purine biosynthesis, PRPP + glutamine => IMP (module M00048, complete in this genome)
1) 5-Phospho-alpha-D-ribose 1-diphosphate + L-Glutamine <=> 5-Phosphoribosylamine. 5-Phosphoribosylamine + Diphosphate + L-Glutamate <=> L-Glutamine + 5-Phospho-alpha-D-ribose 1-diphosphate + H2O (R01072, EC 2.4.2.14). Catalysed by amidophosphoribosyltransferase: CDOO_11305.
2) 5-Phosphoribosylamine <=> 5'-Phosphoribosylglycinamide. ATP + 5-Phosphoribosylamine + Glycine <=> ADP + Orthophosphate + 5'-Phosphoribosylglycinamide (R04144, EC 6.3.4.13). Catalysed by phosphoribosylamine---glycine ligase: CDOO_11390.
3) 5'-Phosphoribosylglycinamide <=> 5'-Phosphoribosyl-N-formylglycinamide. 10-Formyltetrahydrofolate + 5'-Phosphoribosylglycinamide <=> Tetrahydrofolate + 5'-Phosphoribosyl-N-formylglycinamide (R04325, EC 2.1.2.2). Catalysed by phosphoribosylglycinamide formyltransferase 1: CDOO_04250. Alternatively: Formate + ATP + 5'-Phosphoribosylglycinamide <=> ADP + Orthophosphate + 5'-Phosphoribosyl-N-formylglycinamide (R06974, EC 6.3.1.21). Catalysed by phosphoribosylglycinamide formyltransferase 2: CDOO_12030.
4) 5'-Phosphoribosyl-N-formylglycinamide <=> 2-(Formamido)-N1-(5'-phosphoribosyl)acetamidine. ATP + 5'-Phosphoribosyl-N-formylglycinamide + L-Glutamine + H2O <=> ADP + Orthophosphate + 2-(Formamido)-N1-(5'-phosphoribosyl)acetamidine + L-Glutamate (R04463, EC 6.3.5.3). Catalysed by phosphoribosylformylglycinamidine synthase subunit PurS: CDOO_11350; phosphoribosylformylglycinamidine synthase subunit PurQ / glutaminase: CDOO_11345; phosphoribosylformylglycinamidine synthase subunit PurL: CDOO_11340.
5) 2-(Formamido)-N1-(5'-phosphoribosyl)acetamidine <=> Aminoimidazole ribotide. ATP + 2-(Formamido)-N1-(5'-phosphoribosyl)acetamidine <=> ADP + Orthophosphate + Aminoimidazole ribotide (R04208, EC 6.3.3.1). Catalysed by phosphoribosylformylglycinamidine cyclo-ligase: CDOO_11300.
6) Aminoimidazole ribotide <=> 5-Carboxyamino-1-(5-phospho-D-ribosyl)imidazole. ATP + Aminoimidazole ribotide + HCO3- <=> ADP + Orthophosphate + 5-Carboxyamino-1-(5-phospho-D-ribosyl)imidazole (R07404, EC 6.3.4.18). Catalysed by 5-(carboxyamino)imidazole ribonucleotide synthase: CDOO_03570.
7) 5-Carboxyamino-1-(5-phospho-D-ribosyl)imidazole <=> 1-(5-Phospho-D-ribosyl)-5-amino-4-imidazolecarboxylate (R07405, EC 5.4.99.18). Catalysed by 5-(carboxyamino)imidazole ribonucleotide mutase: CDOO_03575.
8) 1-(5-Phospho-D-ribosyl)-5-amino-4-imidazolecarboxylate <=> 1-(5'-Phosphoribosyl)-5-amino-4-(N-succinocarboxamide)-imidazole. ATP + 1-(5-Phospho-D-ribosyl)-5-amino-4-imidazolecarboxylate + L-Aspartate <=> ADP + Orthophosphate + 1-(5'-Phosphoribosyl)-5-amino-4-(N-succinocarboxamide)-imidazole (R04591, EC 6.3.2.6). Catalysed by phosphoribosylaminoimidazole-succinocarboxamide synthase: CDOO_11375.
9) 1-(5'-Phosphoribosyl)-5-amino-4-(N-succinocarboxamide)-imidazole <=> 1-(5'-Phosphoribosyl)-5-amino-4-imidazolecarboxamide. 1-(5'-Phosphoribosyl)-5-amino-4-(N-succinocarboxamide)-imidazole <=> Fumarate + 1-(5'-Phosphoribosyl)-5-amino-4-imidazolecarboxamide (R04559, EC 4.3.2.2). Catalysed by adenylosuccinate lyase: CDOO_11380.
10) 1-(5'-Phosphoribosyl)-5-amino-4-imidazolecarboxamide <=> 1-(5'-Phosphoribosyl)-5-formamido-4-imidazolecarboxamide. 10-Formyltetrahydrofolate + 1-(5'-Phosphoribosyl)-5-amino-4-imidazolecarboxamide <=> Tetrahydrofolate + 1-(5'-Phosphoribosyl)-5-formamido-4-imidazolecarboxamide (R04560, EC 2.1.2.3). Catalysed by phosphoribosylaminoimidazolecarboxamide formyltransferase / IMP cyclohydrolase: purH (CDOO_04255).
11) 1-(5'-Phosphoribosyl)-5-formamido-4-imidazolecarboxamide <=> IMP. IMP + H2O <=> 1-(5'-Phosphoribosyl)-5-formamido-4-imidazolecarboxamide (R01127, EC 3.5.4.10). Catalysed by phosphoribosylaminoimidazolecarboxamide formyltransferase / IMP cyclohydrolase: purH.

## Pentose phosphate pathway (Pentose phosphate cycle) (module M00004, complete in this genome)
1) beta-D-Glucose 6-phosphate <=> D-Glucono-1,5-lactone 6-phosphate. beta-D-Glucose 6-phosphate + NADP+ <=> D-Glucono-1,5-lactone 6-phosphate + NADPH + H+ (R02736, EC 1.1.1.363, 1.1.1.49). Catalysed by glucose-6-phosphate 1-dehydrogenase: CDOO_07595, CDOO_10025. Alternatively: beta-D-Glucose 6-phosphate + NAD+ <=> D-Glucono-1,5-lactone 6-phosphate + NADH + H+ (R10907, EC 1.1.1.363). Catalysed by glucose-6-phosphate 1-dehydrogenase: CDOO_07595, CDOO_10025.
2) D-Glucono-1,5-lactone 6-phosphate <=> 6-Phospho-D-gluconate. D-Glucono-1,5-lactone 6-phosphate + H2O <=> 6-Phospho-D-gluconate (R02035, EC 3.1.1.31). Catalysed by 6-phosphogluconolactonase: CDOO_07605; 6-phosphogluconolactonase: CDOO_00085.
3) 6-Phospho-D-gluconate <=> D-Ribulose 5-phosphate. 6-Phospho-D-gluconate + NADP+ <=> D-Ribulose 5-phosphate + CO2 + NADPH + H+ (R01528, EC 1.1.1.44). Catalysed by 6-phosphogluconate dehydrogenase: CDOO_07170. Alternatively: 6-Phospho-D-gluconate + NAD+ <=> D-Ribulose 5-phosphate + CO2 + NADH + H+ (R10221, EC 1.1.1.343). Catalysed by 6-phosphogluconate dehydrogenase: CDOO_07170.
4) D-Ribulose 5-phosphate <=> D-Xylulose 5-phosphate (R01529, EC 5.1.3.1). Catalysed by ribulose-phosphate 3-epimerase: CDOO_07675.
5) From the product of step 3: D-Ribulose 5-phosphate <=> D-Ribose 5-phosphate. D-Ribose 5-phosphate <=> D-Ribulose 5-phosphate (R01056, EC 5.3.1.6). Catalysed by ribose 5-phosphate isomerase B: CDOO_04975, CDOO_10685.
6) D-Ribose 5-phosphate + D-Xylulose 5-phosphate <=> Sedoheptulose 7-phosphate + D-Glyceraldehyde 3-phosphate. Sedoheptulose 7-phosphate + D-Glyceraldehyde 3-phosphate <=> D-Ribose 5-phosphate + D-Xylulose 5-phosphate (R01641, EC 2.2.1.1). Catalysed by transketolase: CDOO_07585.
7) Sedoheptulose 7-phosphate + D-Glyceraldehyde 3-phosphate <=> D-Erythrose 4-phosphate + D-Fructose 6-phosphate (R08575, EC 2.2.1.2). Catalysed by transaldolase: CDOO_07590.
8) D-Erythrose 4-phosphate + D-Xylulose 5-phosphate <=> D-Fructose 6-phosphate + D-Glyceraldehyde 3-phosphate. D-Fructose 6-phosphate + D-Glyceraldehyde 3-phosphate <=> D-Erythrose 4-phosphate + D-Xylulose 5-phosphate (R01067, EC 2.2.1.1). Catalysed by transketolase: CDOO_07585.
9) D-Fructose 6-phosphate <=> alpha-D-Glucose 6-phosphate. alpha-D-Glucose 6-phosphate <=> D-Fructose 6-phosphate (R13199, EC 5.3.1.9). Catalysed by glucose-6-phosphate isomerase: CDOO_04190.
10) alpha-D-Glucose 6-phosphate <=> beta-D-Glucose 6-phosphate (R02739, EC 5.1.3.15, 5.3.1.9). Catalysed by glucose-6-phosphate 1-epimerase: CDOO_10290; glucose-6-phosphate isomerase: CDOO_04190.

## Valine/isoleucine biosynthesis, pyruvate => valine / 2-oxobutanoate => isoleucine (module M00019, complete in this genome)
1) Pyruvate <=> (S)-2-Acetolactate. (S)-2-Acetolactate + CO2 <=> 2 Pyruvate (R00226, EC 2.2.1.6). Catalysed by acetolactate synthase I/II/III large subunit: CDOO_05305, CDOO_06335; acetolactate synthase I/III small subunit: CDOO_06340.
2) (S)-2-Acetolactate <=> 3-Hydroxy-3-methyl-2-oxobutanoic acid (R05071, EC 1.1.1.86). Catalysed by ketol-acid reductoisomerase: CDOO_06345.
3) 3-Hydroxy-3-methyl-2-oxobutanoic acid => (R)-2,3-Dihydroxy-3-methylbutanoate. (R)-2,3-Dihydroxy-3-methylbutanoate + NADP+ <=> 3-Hydroxy-3-methyl-2-oxobutanoic acid + NADPH + H+ (R04440, EC 1.1.1.86). Catalysed by ketol-acid reductoisomerase: CDOO_06345.
  Alternative to steps 2-3: (S)-2-Acetolactate => (R)-2,3-Dihydroxy-3-methylbutanoate. (R)-2,3-Dihydroxy-3-methylbutanoate + NADP+ <=> (S)-2-Acetolactate + NADPH + H+ (R04439, EC 1.1.1.86). Catalysed by ketol-acid reductoisomerase: CDOO_06345.
4) (R)-2,3-Dihydroxy-3-methylbutanoate <=> 3-Methyl-2-oxobutanoic acid. (R)-2,3-Dihydroxy-3-methylbutanoate <=> 3-Methyl-2-oxobutanoic acid + H2O (R04441, EC 4.2.1.9). Catalysed by dihydroxy-acid dehydratase: CDOO_06315, CDOO_11150.
5) 3-Methyl-2-oxobutanoic acid <=> L-Valine. L-Valine + 2-Oxoglutarate <=> 3-Methyl-2-oxobutanoic acid + L-Glutamate (R01214, EC 2.6.1.42). Catalysed by branched-chain amino acid aminotransferase: CDOO_09635.
6) New starting compound: 2-Oxobutanoate <=> (S)-2-Aceto-2-hydroxybutanoate. Pyruvate + 2-Oxobutanoate <=> (S)-2-Aceto-2-hydroxybutanoate + CO2 (R08648, EC 2.2.1.6). Catalysed by acetolactate synthase I/II/III large subunit: CDOO_05305, CDOO_06335; acetolactate synthase I/III small subunit: CDOO_06340.
7) (S)-2-Aceto-2-hydroxybutanoate <=> (R)-3-Hydroxy-3-methyl-2-oxopentanoate (R05069, EC 1.1.1.86). Catalysed by ketol-acid reductoisomerase: CDOO_06345.
8) (R)-3-Hydroxy-3-methyl-2-oxopentanoate => (R)-2,3-Dihydroxy-3-methylpentanoate. (R)-2,3-Dihydroxy-3-methylpentanoate + NADP+ <=> (R)-3-Hydroxy-3-methyl-2-oxopentanoate + NADPH + H+ (R05068, EC 1.1.1.86). Catalysed by ketol-acid reductoisomerase: CDOO_06345.
9) (R)-2,3-Dihydroxy-3-methylpentanoate <=> (S)-3-Methyl-2-oxopentanoic acid. (R)-2,3-Dihydroxy-3-methylpentanoate <=> (S)-3-Methyl-2-oxopentanoic acid + H2O (R05070, EC 4.2.1.9). Catalysed by dihydroxy-acid dehydratase: CDOO_06315, CDOO_11150.
10) (S)-3-Methyl-2-oxopentanoic acid <=> L-Isoleucine. L-Isoleucine + 2-Oxoglutarate <=> (S)-3-Methyl-2-oxopentanoic acid + L-Glutamate (R02199, EC 2.6.1.42). Catalysed by branched-chain amino acid aminotransferase: CDOO_09635.

## Glycolysis (Embden-Meyerhof pathway), glucose => pyruvate (module M00001, complete in this genome)
1) alpha-D-Glucose <=> alpha-D-Glucose 6-phosphate. ATP + alpha-D-Glucose <=> ADP + alpha-D-Glucose 6-phosphate (R01786, EC 2.7.1.2). Catalysed by glucokinase: CDOO_09535. Alternatively: Polyphosphate + alpha-D-Glucose <=> Polyphosphate + alpha-D-Glucose 6-phosphate (R02189, EC 2.7.1.63). Catalysed by polyphosphate glucokinase: CDOO_08360.
2) alpha-D-Glucose 6-phosphate <=> D-Fructose 6-phosphate. Reaction R13199 (CDOO_04190), as in step 9 of module M00004.
3) D-Fructose 6-phosphate <=> D-Fructose 1,6-bisphosphate. ATP + D-Fructose 6-phosphate <=> ADP + D-Fructose 1,6-bisphosphate (R00756, EC 2.7.1.11). Catalysed by ATP-dependent phosphofructokinase / diphosphate-dependent phosphofructokinase: CDOO_06240.
4) D-Fructose 1,6-bisphosphate <=> Glycerone phosphate + D-Glyceraldehyde 3-phosphate (R01068, EC 4.1.2.13). Catalysed by fructose-bisphosphate aldolase, class II: CDOO_12075.
5) Glycerone phosphate <=> D-Glyceraldehyde 3-phosphate. D-Glyceraldehyde 3-phosphate <=> Glycerone phosphate (R01015, EC 5.3.1.1). Catalysed by triosephosphate isomerase (TIM): CDOO_07615.
6) D-Glyceraldehyde 3-phosphate <=> 3-Phospho-D-glyceroyl phosphate. D-Glyceraldehyde 3-phosphate + Orthophosphate + NAD+ <=> 3-Phospho-D-glyceroyl phosphate + NADH + H+ (R01061, EC 1.2.1.12). Catalysed by glyceraldehyde 3-phosphate dehydrogenase (phosphorylating): CDOO_04505, CDOO_07625.
7) 3-Phospho-D-glyceroyl phosphate <=> 3-Phospho-D-glycerate. ATP + 3-Phospho-D-glycerate <=> ADP + 3-Phospho-D-glyceroyl phosphate (R01512, EC 2.7.2.3). Catalysed by phosphoglycerate kinase: pgk (CDOO_07620).
8) 3-Phospho-D-glycerate <=> 2-Phospho-D-glycerate. 2-Phospho-D-glycerate <=> 3-Phospho-D-glycerate (R01518, EC 5.4.2.11). Catalysed by 2,3-bisphosphoglycerate-dependent phosphoglycerate mutase: gpmA (CDOO_02315).
9) 2-Phospho-D-glycerate <=> Phosphoenolpyruvate. 2-Phospho-D-glycerate <=> Phosphoenolpyruvate + H2O (R00658, EC 4.2.1.11). Catalysed by enolase 1/2/3: eno (CDOO_04750).
10) Phosphoenolpyruvate <=> Pyruvate. ATP + Pyruvate <=> ADP + Phosphoenolpyruvate (R00200, EC 2.7.1.40). Catalysed by pyruvate kinase: CDOO_09125, CDOO_12745.

## Histidine biosynthesis, PRPP => histidine (module M00026, complete in this genome)
1) 5-Phospho-alpha-D-ribose 1-diphosphate <=> 1-(5-Phospho-D-ribosyl)-ATP. 1-(5-Phospho-D-ribosyl)-ATP + Diphosphate <=> ATP + 5-Phospho-alpha-D-ribose 1-diphosphate (R01071, EC 2.4.2.17). Catalysed by ATP phosphoribosyltransferase: CDOO_07365.
2) 1-(5-Phospho-D-ribosyl)-ATP <=> Phosphoribosyl-AMP. 1-(5-Phospho-D-ribosyl)-ATP + H2O <=> Phosphoribosyl-AMP + Diphosphate (R04035, EC 3.6.1.31). Catalysed by phosphoribosyl-ATP pyrophosphohydrolase: hisE (CDOO_07370).
3) Phosphoribosyl-AMP <=> 5-(5-Phospho-D-ribosylaminoformimino)-1-(5-phosphoribosyl)-imidazole-4-carboxamide. Phosphoribosyl-AMP + H2O <=> 5-(5-Phospho-D-ribosylaminoformimino)-1-(5-phosphoribosyl)-imidazole-4-carboxamide (R04037, EC 3.5.4.19). Catalysed by phosphoribosyl-AMP cyclohydrolase: CDOO_09145.
4) 5-(5-Phospho-D-ribosylaminoformimino)-1-(5-phosphoribosyl)-imidazole-4-carboxamide <=> N-(5'-Phospho-D-1'-ribulosylformimino)-5-amino-1-(5''-phospho-D-ribosyl)-4-imidazolecarboxamide (R04640, EC 5.3.1.16). Catalysed by phosphoribosyl isomerase A: CDOO_09160.
5) N-(5'-Phospho-D-1'-ribulosylformimino)-5-amino-1-(5''-phospho-D-ribosyl)-4-imidazolecarboxamide <=> D-erythro-1-(Imidazol-4-yl)glycerol 3-phosphate. N-(5'-Phospho-D-1'-ribulosylformimino)-5-amino-1-(5''-phospho-D-ribosyl)-4-imidazolecarboxamide + L-Glutamine <=> D-erythro-1-(Imidazol-4-yl)glycerol 3-phosphate + 1-(5'-Phosphoribosyl)-5-amino-4-imidazolecarboxamide + L-Glutamate (R04558, EC 4.3.2.10). Catalysed by imidazole glycerol-phosphate synthase subunit HisF: CDOO_09150; imidazole glycerol-phosphate synthase subunit HisH: CDOO_09175.
6) D-erythro-1-(Imidazol-4-yl)glycerol 3-phosphate <=> 3-(Imidazol-4-yl)-2-oxopropyl phosphate. D-erythro-1-(Imidazol-4-yl)glycerol 3-phosphate <=> 3-(Imidazol-4-yl)-2-oxopropyl phosphate + H2O (R03457, EC 4.2.1.19). Catalysed by imidazoleglycerol-phosphate dehydratase: CDOO_09190.
7) 3-(Imidazol-4-yl)-2-oxopropyl phosphate <=> L-Histidinol phosphate. L-Histidinol phosphate + 2-Oxoglutarate <=> 3-(Imidazol-4-yl)-2-oxopropyl phosphate + L-Glutamate (R03243, EC 2.6.1.9). Catalysed by histidinol-phosphate aminotransferase: CDOO_01280, CDOO_09195.
8) L-Histidinol phosphate <=> L-Histidinol. L-Histidinol phosphate + H2O <=> L-Histidinol + Orthophosphate (R03013, EC 3.1.3.15). Catalysed by histidinol-phosphatase: CDOO_03895.
9) L-Histidinol <=> L-Histidinal. L-Histidinol + NAD+ <=> L-Histidinal + NADH + H+ (R03012, EC 1.1.1.23). Catalysed by histidinol dehydrogenase: CDOO_09200.
10) L-Histidinal <=> L-Histidine. L-Histidinal + H2O + NAD+ <=> L-Histidine + NADH + H+ (R01163, EC 1.1.1.23). Catalysed by histidinol dehydrogenase: CDOO_09200.
